One subsystem of 1316410.3 (emmamglass/PATHGENN), a genome-scale metabolic model of Streptococcus sp. HSISS1: 3 reactions and 1 gene.
The model file names no subsystems; reactions are grouped by the subsystem or pathway that their identifiers have in BiGG, VMH, KEGG or MetaCyc, so a group may be only a fragment of its pathway.
The model names genes by KEGG entries, such as ppj:RK21_01261. These are probably homologs, not this organism's own genes.

1. Acyl-Coa Oxidase, EC 1.3.3.6
   Myristoyl-CoA + O2 => (2E)-Tetradecenoyl-CoA + H2O2  (cytosol)
   Genes: ppj:RK21_01261

2. Acyl-Coa Oxidase, EC 1.3.3.6
   Palmitoyl-CoA + O2 => (2E)-Hexadecenoyl-CoA + H2O2  (cytosol)
   Genes: ppj:RK21_01261

3. Acyl-Coa Oxidase, EC 1.3.3.6
   Hexanoyl-CoA + O2 => (2E)-Hexenoyl-CoA + H2O2  (cytosol)
   Genes: ppj:RK21_01261

Subsystem: fatty acid beta-oxidation II (peroxisome)